Cardiolipin Biosynthesis CL(12:0/i-14:0/i-16:0/i-19:0) (SMP0193800)

Organism: Homo sapiens
Category: Metabolite Pathway / Metabolic

Summary
Cardiolipin (CL) is an important component of the inner mitochondrial membrane where it constitutes about 20% of the total lipid composition. It is essential for the optimal function of numerous enzymes that are involved in mitochondrial energy metabolism (Wikipedia). Cardiolipin biosynthesis occurs mainly in the mitochondria, but there also exists an alternative synthesis route for CDP-diacylglycerol that takes place in the endoplasmic reticulum. This second route may supplement this pathway. All membrane-localized enzymes are coloured dark green in the image. First, dihydroxyacetone phosphate (or glycerone phosphate) from glycolysis is used by the cytosolic enzyme glycerol-3-phosphate dehydrogenase [NAD(+)] to synthesize sn-glycerol 3-phosphate. Second, the mitochondrial outer membrane enzyme glycerol-3-phosphate acyltransferase esterifies an acyl-group to the sn-1 position of sn-glycerol 3-phosphate to form 1-acyl-sn-glycerol 3-phosphate (lysophosphatidic acid or LPA). Third, the enzyme 1-acyl-sn-glycerol-3-phosphate acyltransferase converts LPA into phosphatidic acid (PA or 1,2-diacyl-sn-glycerol 3-phosphate) by esterifying an acyl-group to the sn-2 position of the glycerol backbone. PA is then transferred to the inner mitochondrial membrane to continue cardiolipin synthesis. Fourth, magnesium-dependent phosphatidate cytidylyltransferase catalyzes the conversion of PA into CDP-diacylglycerol. Fifth, CDP-diacylglycerol--glycerol-3-phosphate 3-phosphatidyltransferase synthesizes phosphatidylglycerophosphate (PGP). Sixth, phosphatidylglycerophosphatase and protein-tyrosine phosphatase dephosphorylates PGP to form phosphatidylglycerol (PG). Last, cardiolipin synthase catalyzes the synthesis of cardiolipin by transferring a phosphatidyl group from a second CDP-diacylglycerol to PG. It requires a divalent metal cation cofactor.

References
PMID 16678169, PMID 21173190, PMID 22409430, PMID 16460752, PMID 24549054, PMID 7772607, PMID 14702039, PMID 17974005